1674146.69 (emmamglass/ProbioticsAndWomensHealth): genome-scale metabolic model of Borreliella mayonii
File 1674146.69.sbml in the GitHub repository emmamglass/ProbioticsAndWomensHealth.

The model has 524 reactions, 573 metabolites and 222 genes. Metabolites by compartment: cytosol 521, extracellular 52.
The model file names no subsystems; reactions are grouped by the subsystem or pathway that their identifiers have in BiGG, VMH, KEGG or MetaCyc, so a group may be only a fragment of its pathway.

Subsystems (reactions, genes):
- Reactions with no subsystem: 78, 29
- Exchange and demand reactions: 53, 0
- Transport: 45, 0
- Purine metabolism: 42, 31
- Pyrimidine metabolism: 42, 16
- Glycolysis / Gluconeogenesis: 18, 19
- Terpenoid backbone biosynthesis: 12, 8
- Amino sugar and nucleotide sugar metabolism: 11, 8
- Lysine biosynthesis: 10, 5
- Cysteine and methionine metabolism: 10, 10
- Fructose and mannose metabolism: 9, 11
- Pantothenate and CoA biosynthesis: 9, 6
- Peptidoglycan biosynthesis: 8, 7
- Glycerophospholipid metabolism: 7, 5
- Pentose phosphate pathway: 7, 9
- Nicotinate and nicotinamide metabolism: 7, 7
- Phenylalanine metabolism: 7, 2
- Porphyrin and chlorophyll metabolism: 7, 7
- Drug metabolism - other enzymes: 5, 8
- Galactose metabolism: 5, 4
- Folate biosynthesis: 5, 2
- Alanine, aspartate and glutamate metabolism: 5, 3
- Starch and sucrose metabolism: 4, 7
- Propanoate metabolism: 4, 4
- Arginine and proline metabolism: 4, 4
- Selenocompound metabolism: 4, 8
- Metabolism of xenobiotics by cytochrome P450: 4, 1
- Steroid biosynthesis: 4, 1
- D-Glutamine and D-glutamate metabolism: 4, 4
- Aminobenzoate degradation: 4, 3
- Vitamin B6 metabolism: 4, 2
- Pyruvate metabolism: 3, 3
- Methane metabolism: 3, 3
- One carbon pool by folate: 3, 3
- Riboflavin metabolism: 3, 3
- Glycine, serine and threonine metabolism: 3, 3
- Nitrogen metabolism: 3, 3
- Valine, leucine and isoleucine degradation: 3, 0
- Aminoacyl-tRNA biosynthesis: 2, 3
- Taurine and hypotaurine metabolism: 2, 2
- Streptomycin biosynthesis: 2, 3
- Pentose and glucuronate interconversions: 2, 3
- Inositol phosphate metabolism: 2, 1
- D-Alanine metabolism: 2, 2
- Glutathione metabolism: 2, 2
- Glyoxylate and dicarboxylate metabolism: 2, 2
- Thiamine metabolism: 2, 2
- capsaicin biosynthesis: 2, 0
- archaetidylserine and archaetidylethanolamine biosynthesis: 2, 0
- Histidine metabolism: 1, 1
- molybdenum cofactor biosynthesis: 1, 2
- Carbon fixation in photosynthetic organisms: 1, 1
- Sulfur metabolism: 1, 1
- Fatty Acid Degradation: 1, 1
- Fatty acid elongation: 1, 1
- Lipoic acid metabolism: 1, 1
- Fatty acid biosynthesis: 1, 2
- Styrene degradation: 1, 1
- Tryptophan metabolism: 1, 1
- Phenylalanine, tyrosine and tryptophan biosynthesis: 1, 1
- Sphingolipid metabolism: 1, 1
- Steroid hormone biosynthesis: 1, 1
- glycerol degradation V: 1, 1
- Synthesis and degradation of ketone bodies: 1, 1
- Glycerolipid metabolism: 1, 1
- Chloroalkane and chloroalkene degradation: 1, 1
- hydrogen production I: 1, 0
- orthanilate degradation: 1, 0
- Carbon fixation pathways in prokaryotes: 1, 0
- toluene degradation IV (aerobic) (via catechol): 1, 0
- nitrate reduction I (denitrification): 1, 0
- poly(ribitol phosphate) wall teichoic acid biosynthesis I (B. subtilis): 1, 0
- L-leucine degradation I: 1, 0
- Benzoate degradation: 1, 0
- enterobacterial common antigen biosynthesis: 1, 0
- Tropane, piperidine and pyridine alkaloid biosynthesis: 1, 0
- L-lysine degradation XI (mammalian): 1, 0
- nitrogen fixation II (flavodoxin): 1, 0
- 2-amino-3-carboxymuconate semialdehyde degradation to glutaryl-CoA: 1, 0
- L-lysine biosynthesis I: 1, 0
- carbon monoxide oxidation to CO2: 1, 0
- 4-aminophenol degradation: 1, 0
- oxalate degradation I: 1, 0
- Bisphenol degradation: 1, 0
- nitrite-dependent anaerobic methane oxidation: 1, 0
- Valine, leucine and isoleucine biosynthesis: 1, 0
- iron reduction and absorption: 1, 0
- reductive TCA cycle I: 1, 0
- L-methionine biosynthesis IV (archaea): 1, 0
- Tyrosine metabolism: 1, 0
- rubber biosynthesis: 1, 0
- 1,3-propanediol biosynthesis (engineered): 1, 0

Biomass reaction Biomass Reaction: 0.4 Protein biosynthesis + 0.15 RNA transcription + 0.05 DNA replication + 0.05 Lipid + 0.2 Cell Wall polymer + 0.2 Cofactor Pool + 20 H2O + 20 ATP => Biomass + 20 ADP + 20 Phosphate